One subsystem of AGORA2 Enterococcus faecium E1590, a genome-scale metabolic model of Enterococcus faecium E1590, version 2.01: 18 reactions and 3 genes.

1. Hydrolysis of L-alanyl-L-aspartate, EC 3.4.11.23
   L-alanyl-L-aspartate + H2O <=> L-alanine + L-aspartate  (cytosol)
   Genes: OIE_RS07235 or OIE_RS07480 or OIE_RS16880
   MetaNetX MNXR63966

2. Hydrolysis of L-alanyl-L-glutamine, EC 3.4.11.23
   L-alanyl-L-glutamine + H2O <=> L-alanine + L-glutamine  (cytosol)
   Genes: OIE_RS07235 or OIE_RS07480 or OIE_RS16880
   MetaNetX MNXR63967

3. Hydrolysis of L-alanyl-L-glutamate, EC 3.4.11.23
   L-alanyl-L-glutamate + H2O <=> L-alanine + L-glutamate  (cytosol)
   Genes: OIE_RS07235 or OIE_RS07480 or OIE_RS16880
   MetaNetX MNXR46338

4. Hydrolysis of L-alanylglycine, EC 3.4.11.23
   L-alanylglycine + H2O <=> L-alanine + Glycine  (cytosol)
   Genes: OIE_RS07235 or OIE_RS07480 or OIE_RS16880
   MetaNetX MNXR63968

5. Hydrolysis of L-alanyl-L-histidine, EC 3.4.11.23
   L-alanyl-L-histidine + H2O <=> L-alanine + L-histidine  (cytosol)
   Genes: OIE_RS07235 or OIE_RS07480 or OIE_RS16880
   MetaNetX MNXR63969

6. Hydrolysis of L-alanyl-L-leucine, EC 3.4.11.23
   L-alanyl-L-leucine + H2O <=> L-alanine + L-leucine  (cytosol)
   Genes: OIE_RS07235 or OIE_RS07480 or OIE_RS16880
   MetaNetX MNXR14387

7. Hydrolysis of L-alanyl-L-threonine, EC 3.4.11.23
   L-alanyl-L-threonine + H2O <=> L-alanine + L-threonine  (cytosol)
   Genes: OIE_RS07235 or OIE_RS07480 or OIE_RS16880
   MetaNetX MNXR80879

8. Hydrolysis of L-methionyl-L-alanine, EC 3.4.11.23
   H2O + L-methionyl-L-alanine <=> L-alanine + L-methionine  (cytosol)
   Genes: OIE_RS07235 or OIE_RS07480 or OIE_RS16880
   MetaNetX MNXR80876

9. Hydrolysis of Glycyl-L-methionine, EC 3.4.11.23
   Glycyl-L-methionine + H2O <=> Glycine + L-methionine  (cytosol)
   Genes: OIE_RS07235 or OIE_RS07480 or OIE_RS16880
   MetaNetX MNXR63965

10. Hydrolysis of Glycyl-L-asparagine, EC 3.4.11.23
   Glycyl-L-asparagine + H2O <=> L-asparagine + Glycine  (cytosol)
   Genes: OIE_RS07235 or OIE_RS07480 or OIE_RS16880
   MetaNetX MNXR63971

11. Hydrolysis of Glycyl-L-aspartate, EC 3.4.11.23
   Glycyl-L-aspartate + H2O <=> L-aspartate + Glycine  (cytosol)
   Genes: OIE_RS07235 or OIE_RS07480 or OIE_RS16880
   MetaNetX MNXR63975

12. Hydrolysis of Glycyl-L-glutamine, EC 3.4.11.23
   Glycyl-L-glutamine + H2O <=> L-glutamine + Glycine  (cytosol)
   Genes: OIE_RS07235 or OIE_RS07480 or OIE_RS16880
   MetaNetX MNXR63972

13. Hydrolysis of Glycyl-L-glutamate, EC 3.4.11.23
   Glycyl-L-glutamate + H2O <=> L-glutamate + Glycine  (cytosol)
   Genes: OIE_RS07235 or OIE_RS07480 or OIE_RS16880
   MetaNetX MNXR63973

14. Hydrolysis of Glycylleucine, EC 3.4.11.2
   Glycylleucine + H2O <=> Glycine + L-leucine  (cytosol)
   Genes: OIE_RS07235 or OIE_RS07480 or OIE_RS16880
   MetaNetX MNXR100349

15. Hydrolysis of Glycylphenylalanine, EC 3.4.11.2
   Glycylphenylalanine + H2O <=> Glycine + L-phenylalanine  (cytosol)
   Genes: OIE_RS07235 or OIE_RS07480 or OIE_RS16880
   MetaNetX MNXR100357

16. Hydrolysis of Prolylglycine, EC 3.4.13.18
   Glycylproline + H2O <=> Glycine + L-proline  (cytosol)
   Genes: OIE_RS07235 or OIE_RS07480 or OIE_RS16880
   MetaNetX MNXR100360

17. Hydrolysis of Glycyl-L-tyrosine, EC 3.4.11.23
   Glycyl-L-tyrosine + H2O <=> Glycine + L-tyrosine  (cytosol)
   Genes: OIE_RS07235 or OIE_RS07480 or OIE_RS16880
   MetaNetX MNXR29607

18. Gly-Cys aminopeptidase
   Gly-Cys + H2O => L-cysteine + Glycine  (cytosol)
   Genes: OIE_RS07235 or OIE_RS07480 or OIE_RS16880
   MetaNetX MNXR29604

Subsystem: Peptide metabolism